Tyrosine, Tryptophan, and Phenylalanine Metabolism in Komagataella pastoris
Subsystem of Pichia pastoris GEM model (Ampholyt/ppa-yli-comparison), a genome-scale metabolic model of Komagataella pastoris. It holds 61 reactions.

1. L-phenylalanine:pyruvate aminotransferase
   Pyruvate + L-Phenylalanine <=> L-Alanine + Phenylpyruvate  (cytosol)

2. L-tyrosine:pyruvate aminotransferase
   Pyruvate + L-Tyrosine <=> L-Alanine + 3-(4-Hydroxyphenyl)pyruvate  (cytosol)

3. prephenate dehydrogenase, EC 1.3.1.12
   NAD+ + Prephenate <=> CO2 + NADH + 3-(4-Hydroxyphenyl)pyruvate  (cytosol)

4. 4-Hydroxyphenylpyruvate:oxygen oxidoreductase, EC 1.13.11.27
   Oxygen + 3-(4-Hydroxyphenyl)pyruvate <=> CO2 + Homogentisate  (cytosol)

5. 4-hydroxyphenylacetate,NADH:oxygen oxidoreductase
   H+ + Oxygen + NADH + 4-Hydroxyphenylacetate <=> H2O + NAD+ + Homogentisate  (cytosol)

6. Homogentisate:oxygen 1,2-oxidoreductase (decyclizing), EC 1.13.11.5
   Oxygen + Homogentisate <=> H+ + 4-Maleylacetoacetate  (cytosol)

7. maleylacetoacetate isomerase, EC 5.2.1.2
   4-Maleylacetoacetate <=> 4-Fumarylacetoacetate  (cytosol)

8. fumarylacetoacetase, EC 3.7.1.2
   H2O + 4-Fumarylacetoacetate <=> H+ + Fumarate + Acetoacetate  (cytosol)

9. prephenate dehydrogenase (NADP), EC 1.3.1.13
   NADP + Prephenate <=> CO2 + NADPH + 3-(4-Hydroxyphenyl)pyruvate  (cytosol)

10. tyrosine transaminase, irreversible, EC 2.6.1.1, 2.6.1.5, 2.6.1.57
   L-Glutamate + 3-(4-Hydroxyphenyl)pyruvate <=> 2-Oxoglutarate + L-Tyrosine  (cytosol)

11. tryptophan transaminase, EC 2.6.1.27
   2-Oxoglutarate + L-Tryptophan <=> L-Glutamate + Indolepyruvate  (cytosol)

12. L-Kynurenine:2-oxoglutarate aminotransferase, EC 2.6.1.7
   2-Oxoglutarate + L-Kynurenine <=> L-Glutamate + 4-(2-Aminophenyl)-2,4-dioxobutanoate  (cytosol)

13. phenylalanine transaminase, EC 2.6.1.1, 2.6.1.5, 2.6.1.57
   2-Oxoglutarate + L-Phenylalanine <=> L-Glutamate + Phenylpyruvate  (cytosol)

14. prephenate dehydratase, EC 4.2.1.51, 4.2.1.91
   H+ + Prephenate <=> H2O + CO2 + Phenylpyruvate  (cytosol)

15. Phenylpyruvate decarboxylase, EC 4.1.1.-, 4.1.1.43
   H+ + Phenylpyruvate <=> CO2 + Phenylacetaldehyde  (cytosol)

16. aldehyde dehydrogenase (phenylacetaldehyde, NAD)
   H2O + NAD+ + Phenylacetaldehyde <=> 2 H+ + NADH + Phenylacetate  (cytosol)

17. amidase, EC 3.5.1.11, 3.5.1.4
   H2O + 2-Phenylacetamide <=> Ammonium + Phenylacetate  (cytosol)

18. unclear reaction
   Phenylacetate <=> 4-Hydroxyphenylacetate  (cytosol)

19. Indole-3-pyruvate decarboxylase, EC 4.1.1.43, 4.1.1.74
   H+ + Indolepyruvate <=> CO2 + Indole-3-acetaldehyde  (cytosol)

20. aldehyde dehydrogenase (indole-3-acetaldehyde, NADP), EC 1.2.1.5
   H2O + NADP + Indole-3-acetaldehyde <=> 2 H+ + NADPH + Indole-3-acetate  (cytosol)

21. Transferases
   Acetate + Indole <=> 2 H+ + Indole-3-acetate  (cytosol)

22. amidase, EC 3.5.1.4
   H2O + Indole-3-acetamide <=> Ammonium + Indole-3-acetate  (cytosol)

23. nitrilase, EC 3.5.5.1
   2 H2O + Indole-3-acetonitrile <=> Ammonium + Indole-3-acetate  (cytosol)

24. L-Formylkynurenine hydrolase, EC 3.7.1.3
   H2O + L-Formylkynurenine <=> H+ + L-Alanine + Formylanthranilate  (cytosol)

25. 3-Hydroxy-L-kynurenine hydrolase, EC 3.7.1.3
   H2O + 3-Hydroxy-L-kynurenine <=> L-Alanine + 3-Hydroxyanthranilate  (cytosol)

26. 3-hydroxyanthranilate 3,4-dioxygenase, EC 1.13.11.6
   Oxygen + 3-Hydroxyanthranilate <=> H+ + 2-Amino-3-carboxymuconate semialdehyde  (cytosol)

27. picolinic acid decarboxylase, EC 4.1.1.45
   H+ + 2-Amino-3-carboxymuconate semialdehyde <=> CO2 + 2-Aminomuconate semialdehyde  (cytosol)

28. aminomuconate-semialdehyde dehydrogenase, EC 1.2.1.32
   H2O + NAD+ + 2-Aminomuconate semialdehyde <=> 2 H+ + NADH + 2-Aminomuconate  (cytosol)

29. 2-aminomuconate reductase, EC 1.5.1.-
   H2O + H+ + NADH + 2-Aminomuconate <=> Ammonium + NAD+ + 2-Oxoadipate  (cytosol)

30. kynureninase, EC 3.7.1.3
   H2O + L-Kynurenine <=> H+ + L-Alanine + Anthranilate  (cytosol)

31. N-Formylanthranilate amidohydrolase
   H2O + Formylanthranilate <=> H+ + Formate + Anthranilate  (cytosol)

32. anthranilate phosphoribosyltransferase, EC 2.4.2.18
   5-Phospho-alpha-D-ribose 1-diphosphate + Anthranilate <=> Diphosphate + N-(5-Phospho-D-ribosyl)anthranilate  (cytosol)

33. phosphoribosylanthranilate isomerase (irreversible), EC 5.3.1.24
   N-(5-Phospho-D-ribosyl)anthranilate <=> 1-(2-Carboxyphenylamino)-1-deoxy-D-ribulose 5-phosphate  (cytosol)

34. indole-3-glycerol-phosphate synthase, EC 4.1.1.48
   H+ + 1-(2-Carboxyphenylamino)-1-deoxy-D-ribulose 5-phosphate <=> H2O + CO2 + C'-(3-Indolyl)-glycerol 3-phosphate  (cytosol)

35. tryptophan synthase (indoleglycerol phosphate)
   C'-(3-Indolyl)-glycerol 3-phosphate <=> Indole + Glyceraldehyde 3-phosphate  (cytosol)

36. tryptophan synthase (indoleglycerol phosphate), EC 4.2.1.20
   L-Serine + C'-(3-Indolyl)-glycerol 3-phosphate <=> H2O + L-Tryptophan + Glyceraldehyde 3-phosphate  (cytosol)

37. tryptophan synthase (indole), EC 4.2.1.122, 4.2.1.20
   L-Serine + Indole <=> H2O + L-Tryptophan  (cytosol)

38. L-tryptophan:oxygen 2-oxidoreductase (decarboxylating), EC 1.4.3.2
   Oxygen + L-Tryptophan <=> H2O + CO2 + Indole-3-acetamide  (cytosol)

39. L-Tryptophan:oxygen 2,3-oxidoreductase (decyclizing), EC 1.13.11.11, 1.13.11.52
   Oxygen + L-Tryptophan <=> L-Formylkynurenine  (cytosol)

40. N-Formyl-L-kynurenine amidohydrolase, EC 3.5.1.9
   H2O + L-Formylkynurenine <=> H+ + Formate + L-Kynurenine  (cytosol)

41. kynurenine 3-monooxygenase, EC 1.14.13.9
   H+ + Oxygen + NADPH + L-Kynurenine <=> H2O + NADP + 3-Hydroxy-L-kynurenine  (cytosol)

42. 2-deoxy-D-arabino-heptulosonate 7-phosphate synthetase, mitochondrial, EC 2.5.1.54
   H2O + Phosphoenolpyruvate + D-Erythrose 4-phosphate <=> Phosphate + 2-Dehydro-3-deoxy-D-arabino-heptonate 7-phosphate  (mitochondria)

43. diamine transaminase, EC 2.3.1.57
   Acetyl-CoA + Spermine <=> H+ + CoA + N1-Acetylspermine  (cytosol)

44. Spermidine acetyltransferase, EC 2.3.1.57
   Acetyl-CoA + Spermidine <=> H+ + CoA + N1-Acetylspermidine  (cytosol)

45. aldehyde dehydrogenase (indole-3-acetaldehyde, NAD), mitochondrial, EC 1.2.1.3
   H2O + NAD+ + Indole-3-acetaldehyde <=> 2 H+ + NADH + Indole-3-acetate  (mitochondria)

46. aldehyde dehydrogenase (indole-3-acetaldehyde, NADP), mitochondrial, EC 1.2.1.5
   H2O + NADP + Indole-3-acetaldehyde <=> 2 H+ + NADPH + Indole-3-acetate  (mitochondria)

47. tyrosine transaminase, irreversible (mitochondrial), EC 2.6.1.1, 2.6.1.5, 2.6.1.57
   L-Glutamate + 3-(4-Hydroxyphenyl)pyruvate <=> 2-Oxoglutarate + L-Tyrosine  (mitochondria)

48. tyrosine transaminase, irreversible (peroxisomal), EC 2.6.1.1, 2.6.1.5, 2.6.1.57
   L-Glutamate + 3-(4-Hydroxyphenyl)pyruvate <=> 2-Oxoglutarate + L-Tyrosine  (peroxisome)

49. N-formyltyrosine oxidase
   H+ + NADPH + 2 N-Formyl-L-tyrosine <=> NADP + N,N-bisformyl-dityrosine  (cytosol)

50. 5-Hydroxyindoleacetaldehyde:oxygen oxidoreductase, EC 1.2.3.1
   H2O + Oxygen + 5-Hydroxyindoleacetaldehyde <=> H+ + H2O2 + 5-Hydroxyindoleacetate  (cytosol)

51. 5-Hydroxyindoleacetaldehyde:NAD+ oxidoreductase, EC 1.2.1.3
   H2O + NAD+ + 5-Hydroxyindoleacetaldehyde <=> 2 H+ + NADH + 5-Hydroxyindoleacetate  (cytosol)

52. Methylamine oxidase, EC 1.4.3.21, 1.4.3.6
   H2O + Oxygen + Methylamine <=> Ammonium + H2O2 + Formaldehyde  (cytosol)

53. 4a-hydroxytetrahydrobiopterin hydro-lyase
   4a-Hydroxytetrahydrobiopterin <=> H2O + Dihydrobiopterin  (cytosol)

54. 3-deoxy-D-arabino-heptulosonate 7-phosphate synthetase, EC 2.5.1.54
   H2O + Phosphoenolpyruvate + D-Erythrose 4-phosphate <=> Phosphate + 2-Dehydro-3-deoxy-D-arabino-heptonate 7-phosphate  (cytosol)

55. 3-dehydroquinate synthase, EC 4.2.3.4
   2-Dehydro-3-deoxy-D-arabino-heptonate 7-phosphate <=> Phosphate + 3-Dehydroquinate  (cytosol)

56. 3-dehydroquinate dehydratase, irreversible, EC 4.2.1.10
   3-Dehydroquinate <=> H2O + 3-Dehydroshikimate  (cytosol)

57. shikimate dehydrogenase
   H+ + NADPH + 3-Dehydroshikimate <=> NADP + Shikimate  (cytosol)

58. shikimate kinase, EC 2.7.1.71
   ATP + Shikimate <=> H+ + ADP + Shikimate 5-phosphate  (cytosol)

59. 3-phosphoshikimate 1-carboxyvinyltransferase, irreversible
   Phosphoenolpyruvate + Shikimate 5-phosphate <=> Phosphate + 5-O-(1-Carboxyvinyl)-3-phosphoshikimate  (cytosol)

60. chorismate synthase, EC 4.2.3.5
   5-O-(1-Carboxyvinyl)-3-phosphoshikimate <=> Phosphate + chorismate  (cytosol)

61. chorismate mutase, EC 5.4.99.5
   chorismate <=> Prephenate  (cytosol)